Metabolic pathways - Aedoeadaptatus ivorii (part 2 of 3)
KEGG pathway piv01100
Organism: Aedoeadaptatus ivorii (Prokaryotes > Bacteria > other Bacillota > Aedoeadaptatus)
Projected from a reference pathway through KEGG orthologs, so not all of it need apply to this organism.

C5 isoprenoid biosynthesis, non-mevalonate pathway (module M00096, partly present):
6) 2-C-Methyl-D-erythritol 2,4-cyclodiphosphate <=> 1-Hydroxy-2-methyl-2-butenyl 4-diphosphate. 2-C-Methyl-D-erythritol 2,4-cyclodiphosphate + 2 Reduced ferredoxin <=> 1-Hydroxy-2-methyl-2-butenyl 4-diphosphate + H2O + 2 Oxidized ferredoxin (R08689, EC 1.17.7.1). Catalysed by (E)-4-hydroxy-3-methylbut-2-enyl-diphosphate synthase: ispG (NCTC13079_00797). Alternatively: 1-Hydroxy-2-methyl-2-butenyl 4-diphosphate + H2O + Oxidized flavodoxin <=> 2-C-Methyl-D-erythritol 2,4-cyclodiphosphate + Reduced flavodoxin (R10859, EC 1.17.7.3). Catalysed by (E)-4-hydroxy-3-methylbut-2-enyl-diphosphate synthase: ispG.
7) 1-Hydroxy-2-methyl-2-butenyl 4-diphosphate <=> Isopentenyl diphosphate. 1-Hydroxy-2-methyl-2-butenyl 4-diphosphate + 2 Reduced ferredoxin + 2 H+ <=> Isopentenyl diphosphate + 2 Oxidized ferredoxin + H2O (R05884, EC 1.17.7.4). Catalysed by 4-hydroxy-3-methylbut-2-en-1-yl diphosphate reductase: ypfD (NCTC13079_00754).
8) Isopentenyl diphosphate <=> Dimethylallyl diphosphate (R01123, EC 5.3.3.2). Catalysed by isopentenyl-diphosphate Delta-isomerase: fni (NCTC13079_01203).

Cobalamin biosynthesis, aerobic, uroporphyrinogen III => precorrin 2 => cobyrinate a,c-diamide (module M00925, partly present):
1) Uroporphyrinogen III <=> Precorrin 2. Reaction R03194 (cysG), as in step 1 of module M00924.
2) Precorrin 2 <=> Precorrin 3A. S-Adenosyl-L-methionine + Precorrin 2 <=> S-Adenosyl-L-homocysteine + Precorrin 3A + H+ (R03948, EC 2.1.1.130). Catalysed by precorrin-2/cobalt-factor-2 C20-methyltransferase: cbiL.
3) Precorrin 3A <=> Precorrin 3B. Reaction R05217. No gene is listed for this step.
4) Precorrin 3B <=> Precorrin 4. S-Adenosyl-L-methionine + Precorrin 3B <=> S-Adenosyl-L-homocysteine + Precorrin 4 (R05180, EC 2.1.1.131). Catalysed by precorrin-3B C17-methyltransferase / cobalt-factor III methyltransferase: cbiH.
5) Precorrin 4 <=> Precorrin 5. S-Adenosyl-L-methionine + Precorrin 4 <=> S-Adenosyl-L-homocysteine + Precorrin 5 (R05181, EC 2.1.1.133). Catalysed by precorrin-4/cobalt-precorrin-4 C11-methyltransferase: cbiF.
6) Precorrin 5 <=> Precorrin 6X. Reaction R05219. No gene is listed for this step.
7) Precorrin 6X <=> Precorrin 6Y. Precorrin 6Y + NADP+ <=> Precorrin 6X + NADPH + H+ (R05150, EC 1.3.1.54). Catalysed by precorrin-6A/cobalt-precorrin-6A reductase: cobK.
8) Precorrin 6Y <=> Precorrin 8X. Reaction R05149. No gene is listed for this step.
9) Precorrin 8X <=> Hydrogenobyrinate (R05177, EC 5.4.99.61). Catalysed by precorrin-8X/cobalt-precorrin-8 methylmutase: cbiC.
10) Hydrogenobyrinate <=> Hydrogenobyrinate a,c diamide. Hydrogenobyrinate + 2 L-Glutamine + 2 ATP + 2 H2O <=> Hydrogenobyrinate a,c diamide + 2 Orthophosphate + 2 L-Glutamate + 2 ADP (R05224, EC 6.3.5.9). Catalysed by cobyrinic acid a,c-diamide synthase: cobB_1.
11) Hydrogenobyrinate a,c diamide <=> Cob(II)yrinate a,c diamide. Reaction R05227. No gene is listed for this step.

De novo pyrimidine biosynthesis, glutamine (+ PRPP) => UMP (module M00051, partly present):
1) L-Glutamine <=> Carbamoyl phosphate. 2 ATP + L-Glutamine + HCO3- + H2O <=> 2 ADP + Orthophosphate + L-Glutamate + Carbamoyl phosphate (R00575, EC 6.3.5.5). Catalysed by carbamoyl-phosphate synthase large subunit: carB (NCTC13079_01368); carbamoyl-phosphate synthase small subunit: carA (NCTC13079_01369).
2) Carbamoyl phosphate <=> N-Carbamoyl-L-aspartate. Carbamoyl phosphate + L-Aspartate <=> Orthophosphate + N-Carbamoyl-L-aspartate (R01397, EC 2.1.3.2). Catalysed by aspartate carbamoyltransferase catalytic subunit: pyrB (NCTC13079_01372).
3) N-Carbamoyl-L-aspartate <=> (S)-Dihydroorotate. (S)-Dihydroorotate + H2O <=> N-Carbamoyl-L-aspartate (R01993, EC 3.5.2.3). Catalysed by dihydroorotase: pyrC_2 (NCTC13079_01465).
4) (S)-Dihydroorotate <=> Orotate. (S)-Dihydroorotate + NAD+ <=> Orotate + H+ + NADH (R01869, EC 1.3.1.14). Catalysed by dihydroorotate dehydrogenase electron transfer subunit: pyrK_2 (NCTC13079_01371); dihydroorotate dehydrogenase (NAD+) catalytic subunit: pyrD (NCTC13079_01370).
5) Orotate + 5-Phospho-alpha-D-ribose 1-diphosphate <=> Orotidine 5'-phosphate. Orotidine 5'-phosphate + Diphosphate <=> Orotate + 5-Phospho-alpha-D-ribose 1-diphosphate (R01870, EC 2.4.2.10). Catalysed by orotate phosphoribosyltransferase: pyrE (NCTC13079_00251).
6) Orotidine 5'-phosphate <=> UMP. Orotidine 5'-phosphate <=> UMP + CO2 (R00965, EC 4.1.1.23). Catalysed by orotidine-5'-phosphate decarboxylase: pyrF (NCTC13079_00250).

Guanine ribonucleotide biosynthesis, IMP => GDP,GTP (module M00050, partly present):
1) IMP <=> Xanthosine 5'-phosphate. IMP + NAD+ + H2O <=> Xanthosine 5'-phosphate + NADH + H+ (R01130, EC 1.1.1.205). Catalysed by IMP dehydrogenase: guaB (NCTC13079_00758).
2) Xanthosine 5'-phosphate <=> GMP. ATP + Xanthosine 5'-phosphate + Ammonia <=> AMP + Diphosphate + GMP (R01230, EC 6.3.5.2). Catalysed by GMP synthase (glutamine-hydrolysing): guaA (NCTC13079_01560). Alternatively: ATP + Xanthosine 5'-phosphate + L-Glutamine + H2O <=> AMP + Diphosphate + GMP + L-Glutamate (R01231, EC 6.3.5.2). Catalysed by GMP synthase (glutamine-hydrolysing): guaA.
3) GMP <=> GDP. ATP + GMP <=> ADP + GDP (R00332, EC 2.7.4.8). Catalysed by guanylate kinase: gmk_1 (NCTC13079_00403), gmk_2 (NCTC13079_00764).
4) GDP <=> GTP. Reaction R00330. No gene is listed for this step.

Pyrimidine deoxyribonucleotide biosynthesis, UDP => dTTP (module M00938, partly present):
1) UDP <=> dUDP. dUDP + Thioredoxin disulfide + H2O <=> Thioredoxin + UDP (R02018, EC 1.17.4.1). Catalysed by ribonucleoside-diphosphate reductase alpha chain: nrdE (NCTC13079_00034).
2) dUDP <=> dUTP. Reaction R02331. No gene is listed for this step.
3) dUTP <=> dUMP. dUTP + H2O <=> dUMP + Diphosphate (R02100, EC 3.6.1.23). Catalysed by dUTP diphosphatase: dut (NCTC13079_00809).
4) dUMP <=> dTMP. 5,10-Methylenetetrahydrofolate + dUMP + NADPH + H+ <=> Tetrahydrofolate + dTMP + NADP+ (R06613, EC 2.1.1.148). Catalysed by thymidylate synthase (FAD): thyX (NCTC13079_01480).
5) dTMP <=> dTDP. ATP + dTMP <=> ADP + dTDP (R02094, EC 2.7.4.9). Catalysed by dTMP kinase: tmk (NCTC13079_01517).
6) dTDP <=> dTTP. Reaction R02093. No gene is listed for this step.

Adenine ribonucleotide degradation, AMP => Urate (module M00958, partly present):
1) AMP <=> IMP. Reaction R00181. No gene is listed for this step.
2) IMP <=> Inosine. IMP + H2O <=> Inosine + Orthophosphate (R01126, EC 3.1.3.5). Catalysed by 5'/3'-nucleotidase: surE (NCTC13079_00051); 5'-nucleotidase / UDP-sugar diphosphatase: yfkN (NCTC13079_01067).
3) From the substrate of step 1: AMP <=> Adenosine. AMP + H2O <=> Adenosine + Orthophosphate (R00183, EC 3.1.3.5). Catalysed by 5'/3'-nucleotidase: surE; 5'-nucleotidase / UDP-sugar diphosphatase: yfkN.
4) Adenosine <=> Inosine. Adenosine + H2O <=> Inosine + Ammonia (R01560, EC 3.5.4.4). Catalysed by purine-nucleoside/S-methyl-5'-thioadenosine phosphorylase / adenosine deaminase: yfiH (NCTC13079_01090).
5) Inosine <=> Hypoxanthine. Inosine + Orthophosphate <=> Hypoxanthine + alpha-D-Ribose 1-phosphate (R01863, EC 2.4.2.1). Catalysed by purine-nucleoside phosphorylase: punA (NCTC13079_00744); purine-nucleoside/S-methyl-5'-thioadenosine phosphorylase / adenosine deaminase: yfiH.
6) Hypoxanthine <=> Xanthine. Reaction R01768 or R01769. No gene is listed for this step.
7) Xanthine <=> Urate. Reaction R02103 or R02107. No gene is listed for this step.

Pyrimidine ribonucleotide biosynthesis, UMP => UDP/UTP,CDP/CTP (module M00052, partly present):
1) UMP <=> UDP. ATP + UMP <=> ADP + UDP (R00158, EC 2.7.4.22). Catalysed by uridylate kinase: pyrH (NCTC13079_00792).
2) UDP <=> UTP. Reaction R00156. No gene is listed for this step.
3) UTP <=> CTP. ATP + UTP + Ammonia <=> ADP + Orthophosphate + CTP (R00571, EC 6.3.4.2). Catalysed by CTP synthase: pyrG (NCTC13079_01563). Alternatively: ATP + UTP + L-Glutamine + H2O <=> ADP + Orthophosphate + CTP + L-Glutamate (R00573, EC 6.3.4.2). Catalysed by CTP synthase: pyrG.
4) CTP <=> CDP. Reaction R00570. No gene is listed for this step.

Pantothenate biosynthesis, 2-oxoisovalerate/spermine => pantothenate (module M00913, partly present):
1) 3-Methyl-2-oxobutanoic acid <=> 2-Dehydropantoate. 5,10-Methylenetetrahydrofolate + 3-Methyl-2-oxobutanoic acid + H2O <=> Tetrahydrofolate + 2-Dehydropantoate (R01226, EC 2.1.2.11). Catalysed by 3-methyl-2-oxobutanoate hydroxymethyltransferase: panB (NCTC13079_00295).
2) 2-Dehydropantoate <=> (R)-Pantoate. Reaction R02472. No gene is listed for this step.
3) New starting compound: Spermine <=> 3-Aminopropanal. Reaction R09076. No gene is listed for this step.
4) 3-Aminopropanal <=> beta-Alanine. 3-Aminopropanal + NAD+ + H2O <=> beta-Alanine + NADH + H+ (R00904, EC 1.2.1.3). Catalysed by aldehyde dehydrogenase (NAD+): NCTC13079_00017.
5) (R)-Pantoate + beta-Alanine <=> Pantothenate. ATP + (R)-Pantoate + beta-Alanine <=> AMP + Diphosphate + Pantothenate (R02473, EC 6.3.2.1). Catalysed by pantoate--beta-alanine ligase: panC (NCTC13079_00296).

Serine biosynthesis, glycerate-3P => serine (module M00020, partly present):
1) 3-Phospho-D-glycerate <=> 3-Phosphonooxypyruvate. 3-Phospho-D-glycerate + NAD+ <=> 3-Phosphonooxypyruvate + NADH + H+ (R01513, EC 1.1.1.95). Catalysed by D-3-phosphoglycerate dehydrogenase / 2-oxoglutarate reductase: serA (NCTC13079_00269).
2) 3-Phosphonooxypyruvate <=> O-Phospho-L-serine. O-Phospho-L-serine + 2-Oxoglutarate <=> 3-Phosphonooxypyruvate + L-Glutamate (R04173, EC 2.6.1.52). Catalysed by phosphoserine aminotransferase: serC (NCTC13079_00268).
3) O-Phospho-L-serine <=> L-Serine. Reaction R00582. No gene is listed for this step.

Guanine ribonucleotide degradation, GMP => Urate (module M00959, partly present):
1) GMP <=> Guanosine. GMP + H2O <=> Guanosine + Orthophosphate (R01227, EC 3.1.3.5). Catalysed by 5'/3'-nucleotidase: surE; 5'-nucleotidase / UDP-sugar diphosphatase: yfkN.
2) Guanosine <=> Guanine. Guanosine + Orthophosphate <=> Guanine + alpha-D-Ribose 1-phosphate (R02147, EC 2.4.2.1). Catalysed by purine-nucleoside phosphorylase: punA; purine-nucleoside/S-methyl-5'-thioadenosine phosphorylase / adenosine deaminase: yfiH.
3) Guanine <=> Xanthine. Reaction R01676. No gene is listed for this step.
4) Xanthine <=> Urate. Reaction R02103 or R02107. No gene is listed for this step.

Further reactions:
  Hexanoyl-CoA <=> trans-Hex-2-enoyl-CoA. Hexanoyl-CoA + FAD <=> trans-Hex-2-enoyl-CoA + FADH2 (R04751, EC 1.3.8.1). Catalysed by butyryl-CoA dehydrogenase: NCTC13079_01051.
  3-Oxohexanoyl-CoA <=> Butanoyl-CoA + Acetyl-CoA. Acetyl-CoA + Butanoyl-CoA <=> CoA + 3-Oxohexanoyl-CoA (R01177, EC 2.3.1.9). Catalysed by acetyl-CoA C-acetyltransferase: thlA (NCTC13079_01505).
  Butanoyl-CoA <=> Crotonoyl-CoA. Butanoyl-CoA + FAD <=> FADH2 + Crotonoyl-CoA (R01175, EC 1.3.8.1). Catalysed by butyryl-CoA dehydrogenase: NCTC13079_01051.
  Crotonoyl-CoA <=> (S)-3-Hydroxybutanoyl-CoA. (S)-3-Hydroxybutanoyl-CoA <=> Crotonoyl-CoA + H2O (R03026, EC 4.2.1.150). Catalysed by short-chain-enoyl-CoA hydratase: echA8 (NCTC13079_01504).
  Acetoacetyl-CoA <=> Acetyl-CoA. 2 Acetyl-CoA <=> CoA + Acetoacetyl-CoA (R00238, EC 2.3.1.9). Catalysed by acetyl-CoA C-acetyltransferase: thlA.
  Acetyl-CoA <=> Pyruvate. 2 Reduced ferredoxin + Acetyl-CoA + CO2 + 2 H+ <=> 2 Oxidized ferredoxin + Pyruvate + CoA (R01196, EC 1.2.7.1, 1.2.7.11). Catalysed by 2-oxoglutarate/2-oxoacid ferredoxin oxidoreductase subunit alpha: porA_1 (NCTC13079_00397); 2-oxoglutarate/2-oxoacid ferredoxin oxidoreductase subunit beta: NCTC13079_00396; pyruvate-ferredoxin/flavodoxin oxidoreductase: porA_2 (NCTC13079_00669), porA_3 (NCTC13079_01106).
  Acetyl-CoA <=> Pyruvate. Pyruvate + CoA + Oxidized flavodoxin <=> Acetyl-CoA + CO2 + Reduced flavodoxin (R10866, EC 1.2.8.1). Catalysed by pyruvate-ferredoxin/flavodoxin oxidoreductase: porA_2, porA_3.
  Pyruvate <=> Phosphoenolpyruvate. ATP + Pyruvate + H2O <=> AMP + Phosphoenolpyruvate + Orthophosphate (R00199, EC 2.7.9.2). Catalysed by pyruvate, water dikinase: ppsA (NCTC13079_00964).
  Pyruvate <=> Oxaloacetate. ATP + Pyruvate + HCO3- <=> ADP + Orthophosphate + Oxaloacetate (R00344, EC 6.4.1.1). Catalysed by pyruvate carboxylase: cfiB (NCTC13079_00682).
  Succinyl-CoA <=> 2-Oxoglutarate. 2 Reduced ferredoxin + Succinyl-CoA + CO2 + 2 H+ <=> 2 Oxidized ferredoxin + 2-Oxoglutarate + CoA (R01197, EC 1.2.7.11, 1.2.7.3). Catalysed by 2-oxoglutarate/2-oxoacid ferredoxin oxidoreductase subunit alpha: porA_1; 2-oxoglutarate/2-oxoacid ferredoxin oxidoreductase subunit beta: NCTC13079_00396; 2-oxoglutarate ferredoxin oxidoreductase subunit delta: NCTC13079_00398; 2-oxoglutarate ferredoxin oxidoreductase subunit gamma: porC (NCTC13079_00395).
  2-Oxoglutarate <=> L-Glutamate. L-Glutamate + NADP+ + H2O <=> 2-Oxoglutarate + Ammonia + NADPH + H+ (R00248, EC 1.4.1.13, 1.4.1.4). Catalysed by glutamate dehydrogenase (NADP+): gdh (NCTC13079_01451); glutamate synthase (NADPH) small chain: gltD (NCTC13079_00561).
  7,8-Dihydroneopterin 3'-triphosphate <=> 7,8-Dihydroneopterin. 7,8-Dihydroneopterin 3'-triphosphate + 3 H2O <=> 7,8-Dihydroneopterin + 3 Orthophosphate (R04620, EC 3.1.3.1). Catalysed by alkaline phosphatase: phoA (NCTC13079_01414).
  Dihydrofolate <=> Tetrahydrofolate. Tetrahydrofolate + NAD+ <=> Dihydrofolate + NADH + H+ (R00936, EC 1.5.1.3). Catalysed by dihydrofolate reductase: dhfrIII (NCTC13079_01264).
  Dihydrofolate <=> Tetrahydrofolate. Tetrahydrofolate + NADP+ <=> Dihydrofolate + NADPH + H+ (R00939, EC 1.5.1.3). Catalysed by dihydrofolate reductase: dhfrIII.
  L-Methionine <=> S-Adenosyl-L-methionine. Orthophosphate + Diphosphate + S-Adenosyl-L-methionine <=> ATP + L-Methionine + H2O (R00177, EC 2.5.1.6). Catalysed by S-adenosylmethionine synthetase: metK (NCTC13079_01322).
  5'-Methylthioadenosine <=> S-Methyl-5-thio-D-ribose 1-phosphate. 5'-Methylthioadenosine + Orthophosphate <=> Adenine + S-Methyl-5-thio-D-ribose 1-phosphate (R01402, EC 2.4.2.28). Catalysed by purine-nucleoside/S-methyl-5'-thioadenosine phosphorylase / adenosine deaminase: yfiH.
  S-Methyl-5-thio-D-ribose 1-phosphate <=> S-Methyl-5-thio-D-ribulose 1-phosphate (R04420, EC 5.3.1.23). Catalysed by methylthioribose-1-phosphate isomerase: mtnA (NCTC13079_00724).
  L-2-Aminoadipate <=> 2-Oxoadipate. L-2-Aminoadipate + 2-Oxoglutarate <=> 2-Oxoadipate + L-Glutamate (R01939, EC 2.6.1.39). Catalysed by 2-aminoadipate transaminase: lysN (NCTC13079_00084).
  L-Histidinol phosphate <=> L-Histidinol. L-Histidinol phosphate + H2O <=> L-Histidinol + Orthophosphate (R03013, EC 3.1.3.15). Catalysed by histidinol-phosphatase (PHP family): NCTC13079_01413.
  alpha-D-Glucose 6-phosphate <=> beta-D-Glucose 6-phosphate (R02739, EC 5.3.1.9). Catalysed by glucose-6-phosphate isomerase: pgi.
  L-Glutamate <=> L-Glutamyl-tRNA(Glu). tRNA(Glu) + L-Glutamate + ATP <=> L-Glutamyl-tRNA(Glu) + Diphosphate + AMP (R05578, EC 6.1.1.24). Catalysed by nondiscriminating glutamyl-tRNA synthetase: gltX (NCTC13079_01401).
  Porphobilinogen <=> Hydroxymethylbilane. 4 Porphobilinogen + H2O <=> Hydroxymethylbilane + 4 Ammonia (R00084, EC 2.5.1.61). Catalysed by hydroxymethylbilane synthase: hemC (NCTC13079_00961).
  Hydroxymethylbilane <=> Uroporphyrinogen III. Hydroxymethylbilane <=> Uroporphyrinogen III + H2O (R03165, EC 4.2.1.75). Catalysed by uroporphyrinogen III methyltransferase / synthase: cysG.
  Coproporphyrinogen III <=> Protoporphyrinogen IX. Coproporphyrinogen III + 2 S-Adenosyl-L-methionine <=> Protoporphyrinogen IX + 2 CO2 + 2 L-Methionine + 2 5'-Deoxyadenosine (R06895, EC 1.3.98.3). Catalysed by oxygen-independent coproporphyrinogen III oxidase: hemZ_2 (NCTC13079_00848).
  Glyoxylate + L-Glutamate <=> 2-Oxoglutarate + Glycine. Glycine + 2-Oxoglutarate <=> Glyoxylate + L-Glutamate (R00372, EC 2.6.1.-). Catalysed by 2-aminoadipate transaminase: lysN.
  Glyoxylate <=> Glycine. L-Alanine + Glyoxylate <=> Pyruvate + Glycine (R00369, EC 2.6.1.-). Catalysed by 2-aminoadipate transaminase: lysN.
  Uridine <=> alpha-D-Ribose 1-phosphate. Uridine + Orthophosphate <=> Uracil + alpha-D-Ribose 1-phosphate (R01876, EC 2.4.2.2). Catalysed by pyrimidine-nucleoside phosphorylase: pdp (NCTC13079_00745).
  D-Ribulose 1-phosphate <=> Glycerone phosphate. D-Ribulose 1-phosphate <=> Glycerone phosphate + Glycolaldehyde (R12696, EC 4.1.2.17). Catalysed by L-fuculose-phosphate aldolase: fucA (NCTC13079_01056).
  (3S)-3-Hydroxyadipyl-CoA <=> 3-Oxoadipyl-CoA. (3S)-3-Hydroxyadipyl-CoA + NAD+ <=> 3-Oxoadipyl-CoA + NADH + H+ (R06941, EC 1.1.1.157). Catalysed by 3-hydroxybutyryl-CoA dehydrogenase: paaH (NCTC13079_01503).
  Oxaloacetate + Propanoyl-CoA <=> 2-Methylcitrate. 2-Methylcitrate + CoA <=> Propanoyl-CoA + Oxaloacetate + H2O (R00931, EC 2.3.3.5). Catalysed by 2-methylcitrate synthase: gltA.
  ADP <=> dADP. dADP + Thioredoxin disulfide + H2O <=> Thioredoxin + ADP (R02017, EC 1.17.4.1). Catalysed by ribonucleoside-diphosphate reductase alpha chain: nrdE.
  GDP <=> dGDP. dGDP + Thioredoxin disulfide + H2O <=> GDP + Thioredoxin (R02019, EC 1.17.4.1). Catalysed by ribonucleoside-diphosphate reductase alpha chain: nrdE.
  CDP <=> dCDP. dCDP + Thioredoxin disulfide + H2O <=> Thioredoxin + CDP (R02024, EC 1.17.4.1). Catalysed by ribonucleoside-diphosphate reductase alpha chain: nrdE.
  Oxaloacetate <=> L-Aspartate. L-Aspartate + 2-Oxoglutarate <=> Oxaloacetate + L-Glutamate (R00355, EC 2.6.1.1). Catalysed by aspartate aminotransferase: NCTC13079_00115; aspartate aminotransferase: aspC_1 (NCTC13079_00080).
  Anthraniloyl-CoA <=> 2-Methylquinolin-4-ol. Anthraniloyl-CoA + 2 Malonyl-CoA <=> 2-Methylquinolin-4-ol + 3 CO2 + 3 CoA (R12049, EC 2.3.1.-). Catalysed by acyl carrier protein: acpP (NCTC13079_00878).
  Shikimate 3-phosphate <=> 5-O-(1-Carboxyvinyl)-3-phosphoshikimate. Phosphoenolpyruvate + Shikimate 3-phosphate <=> Orthophosphate + 5-O-(1-Carboxyvinyl)-3-phosphoshikimate (R03460, EC 2.5.1.19). Catalysed by 3-phosphoshikimate 1-carboxyvinyltransferase: aroA (NCTC13079_01427).
  5-O-(1-Carboxyvinyl)-3-phosphoshikimate <=> Chorismate. 5-O-(1-Carboxyvinyl)-3-phosphoshikimate <=> Chorismate + Orthophosphate (R01714, EC 4.2.3.5). Catalysed by chorismate synthase: aroC (NCTC13079_01426).
  2-Oxo-3-hydroxy-4-phosphobutanoate <=> O-Phospho-4-hydroxy-L-threonine. O-Phospho-4-hydroxy-L-threonine + 2-Oxoglutarate <=> 2-Oxo-3-hydroxy-4-phosphobutanoate + L-Glutamate (R05085, EC 2.6.1.52). Catalysed by phosphoserine aminotransferase: serC.
  Fumarate <=> Succinate. Fumarate + Coenzyme M + Coenzyme B <=> Succinate + Coenzyme M 7-mercaptoheptanoylthreonine-phosphate heterodisulfide (R10660, EC 1.3.4.1). Catalysed by fumarate reductase (CoM/CoB) subunit B: NCTC13079_01033.
  Thiamin monophosphate <=> Thiamine. Thiamin monophosphate + H2O <=> Thiamine + Orthophosphate (R02135, EC 3.1.3.1, 3.1.3.100). Catalysed by alkaline phosphatase: phoA; ribosome biogenesis GTPase / thiamine phosphate phosphatase: rsgA (NCTC13079_00775).
  Thiamine <=> Thiamin diphosphate. ATP + Thiamine <=> AMP + Thiamin diphosphate (R00619, EC 2.7.6.2). Catalysed by thiamine pyrophosphokinase: thiN (NCTC13079_00777).
  2-trans,6-trans-Farnesal <=> Farnesoic acid. 2-trans,6-trans-Farnesal + NAD+ + H2O <=> Farnesoic acid + NADH + H+ (R08146, EC 1.2.1.3). Catalysed by aldehyde dehydrogenase (NAD+): NCTC13079_00017.
  Dethiobiotin <=> Biotin. Dethiobiotin + Sulfur donor + 2 S-Adenosyl-L-methionine + 2 e- + 2 H+ <=> Biotin + 2 L-Methionine + 2 5'-Deoxyadenosine (R01078, EC 2.8.1.6). Catalysed by biotin synthase: thiH_1 (NCTC13079_00530).
  Ammonia <=> L-Glutamine. ATP + L-Glutamate + Ammonia <=> ADP + Orthophosphate + L-Glutamine (R00253, EC 6.3.1.2). Catalysed by glutamine synthetase: glnA (NCTC13079_01564).
  L-Tyrosine <=> 3-(4-Hydroxyphenyl)pyruvate. L-Tyrosine + 2-Oxoglutarate <=> 3-(4-Hydroxyphenyl)pyruvate + L-Glutamate (R00734, EC 2.6.1.1). Catalysed by aspartate aminotransferase: NCTC13079_00115; aspartate aminotransferase: aspC_1.
  Propanoyl-CoA <=> Propenoyl-CoA. Electron-transferring flavoprotein + Propanoyl-CoA <=> Reduced electron-transferring flavoprotein + Propenoyl-CoA (R04432, EC 1.3.8.1). Catalysed by butyryl-CoA dehydrogenase: NCTC13079_01051.
  L-Serine <=> Pyruvate. L-Serine <=> Pyruvate + Ammonia (R00220, EC 4.3.1.17). Catalysed by L-serine dehydratase: sdhA (NCTC13079_01463), sdhB (NCTC13079_01464).
  D-Glucose 1-phosphate <=> dTDP-glucose. dTTP + D-Glucose 1-phosphate <=> Diphosphate + dTDP-glucose (R02328, EC 2.7.7.24). Catalysed by glucose-1-phosphate thymidylyltransferase: rmlA2 (NCTC13079_00031).
  Decaprenol phosphate + UDP-N-acetyl-D-glucosamine <=> GlcNAc-pyrophosphoryldecaprenol. UDP-N-acetyl-D-glucosamine + Decaprenol phosphate <=> UMP + GlcNAc-pyrophosphoryldecaprenol (R12075, EC 2.7.8.35). Catalysed by UDP-GlcNAc:undecaprenyl-phosphate/decaprenyl-phosphate GlcNAc-1-phosphate transferase: mraY_1 (NCTC13079_00319).
  AMP <=> ADP. ATP + AMP <=> 2 ADP (R00127, EC 2.7.4.3). Catalysed by adenylate kinase: adk (NCTC13079_01230).
  N4-Acetylaminobutanal <=> 4-Acetamidobutanoate. N4-Acetylaminobutanal + NAD+ + H2O <=> 4-Acetamidobutanoate + NADH + H+ (R05050, EC 1.2.1.3). Catalysed by aldehyde dehydrogenase (NAD+): NCTC13079_00017.
  (S)-1-Pyrroline-5-carboxylate <=> L-Proline. L-Proline + NADP+ <=> (S)-1-Pyrroline-5-carboxylate + NADPH + H+ (R01251, EC 1.5.1.2). Catalysed by pyrroline-5-carboxylate reductase: proC (NCTC13079_00061).
  1-Acyl-sn-glycerol 3-phosphate <=> Phosphatidate. Phosphatidate + CoA <=> 1-Acyl-sn-glycerol 3-phosphate + Acyl-CoA (R02241, EC 2.3.1.51). Catalysed by 1-acyl-sn-glycerol-3-phosphate acyltransferase: plsC (NCTC13079_00753).
  2,5-Dioxopentanoate <=> 2-Oxoglutarate. 2,5-Dioxopentanoate + NADP+ + H2O <=> 2-Oxoglutarate + NADPH + H+ (R00264, EC 1.2.1.3). Catalysed by aldehyde dehydrogenase (NAD+): NCTC13079_00017.
  (S)-1-Pyrroline-5-carboxylate <=> L-Proline. L-Proline + NAD+ <=> (S)-1-Pyrroline-5-carboxylate + NADH + H+ (R01248, EC 1.5.1.2). Catalysed by pyrroline-5-carboxylate reductase: proC.
  Chorismate <=> Prephenate (R01715, EC 5.4.99.5). Catalysed by chorismate mutase: NCTC13079_00364.
  Phenylpyruvate <=> L-Phenylalanine. L-Phenylalanine + 2-Oxoglutarate <=> Phenylpyruvate + L-Glutamate (R00694, EC 2.6.1.1). Catalysed by aspartate aminotransferase: NCTC13079_00115; aspartate aminotransferase: aspC_1.
  alpha-D-Glucose 6-phosphate <=> D-Glucose 1-phosphate. D-Glucose 1-phosphate <=> alpha-D-Glucose 6-phosphate (R00959, EC 5.4.2.2). Catalysed by phosphoglucomutase: pgcA.
  Phosphatidate <=> CDP-diacylglycerol. CTP + Phosphatidate <=> Diphosphate + CDP-diacylglycerol (R01799, EC 2.7.7.41). Catalysed by phosphatidate cytidylyltransferase: cdsA (NCTC13079_00795).
  UDP-N-acetyl-alpha-D-glucosamine <=> UDP-N-acetyl-D-mannosamine (R00420, EC 5.1.3.14). Catalysed by UDP-N-acetylglucosamine 2-epimerase (non-hydrolysing): mnaA (NCTC13079_00320).
  D-Ribose 5-phosphate <=> 5-Phospho-alpha-D-ribose 1-diphosphate. ATP + D-Ribose 5-phosphate <=> AMP + 5-Phospho-alpha-D-ribose 1-diphosphate (R01049, EC 2.7.6.1). Catalysed by ribose-phosphate pyrophosphokinase: prs (NCTC13079_00534).
  Acetoacetyl-CoA <=> (S)-3-Hydroxybutanoyl-CoA. (S)-3-Hydroxybutanoyl-CoA + NADP+ <=> Acetoacetyl-CoA + NADPH + H+ (R01976, EC 1.1.1.157). Catalysed by 3-hydroxybutyryl-CoA dehydrogenase: paaH.
  Propanoyl-CoA <=> Propanoyl phosphate. Propanoyl-CoA + Orthophosphate <=> Propanoyl phosphate + CoA (R00921, EC 2.3.1.8). Catalysed by phosphate acetyltransferase: pta.
  L-Glutamate <=> L-Glutamine. L-Glutamine + H2O <=> L-Glutamate + Ammonia (R00256, EC 6.3.5.5). Catalysed by carbamoyl-phosphate synthase large subunit: carB; carbamoyl-phosphate synthase small subunit: carA.
  2-Oxoglutaramate <=> 2-Oxoglutarate. 2-Oxoglutaramate + H2O <=> 2-Oxoglutarate + Ammonia (R00269, EC 3.5.1.3). Catalysed by omega-amidase: ramA (NCTC13079_00087).
  L-Glutamate <=> D-Glutamate (R00260, EC 5.1.1.3). Catalysed by glutamate racemase: yrpC (NCTC13079_01092).
  2-Oxoglutarate <=> L-Glutamate. 2 L-Glutamate + NADP+ <=> L-Glutamine + 2-Oxoglutarate + NADPH + H+ (R00114, EC 1.4.1.13). Catalysed by glutamate synthase (NADPH) small chain: gltD.
  (4R)-4-Hydroxy-2-oxoglutarate <=> L-erythro-4-Hydroxyglutamate. L-erythro-4-Hydroxyglutamate + 2-Oxoglutarate <=> (4R)-4-Hydroxy-2-oxoglutarate + L-Glutamate (R05052, EC 2.6.1.1). Catalysed by aspartate aminotransferase: NCTC13079_00115; aspartate aminotransferase: aspC_1.
  Glycine <=> L-Threonine. L-Threonine <=> Glycine + Acetaldehyde (R00751, EC 4.1.2.48). Catalysed by threonine aldolase: ltaE (NCTC13079_01471).
  Ammonia <=> Hydroxylamine. Ammonia + NAD+ + H2O <=> Hydroxylamine + NADH + H+ (R00143, EC 1.7.99.1). Catalysed by hydroxylamine reductase: hcp (NCTC13079_00402).
  L-Aspartate <=> D-Aspartate (R00491, EC 5.1.1.13). Catalysed by aspartate racemase: NCTC13079_00525.
  Acetaldehyde <=> Acetate. Acetaldehyde + NAD+ + H2O <=> Acetate + NADH + H+ (R00710, EC 1.2.1.3). Catalysed by aldehyde dehydrogenase (NAD+): NCTC13079_00017.
  (S)-Lactate <=> Lactoyl-CoA. Lactoyl-CoA + Propanoate <=> (S)-Lactate + Propanoyl-CoA (R01449, EC 2.8.3.1). Catalysed by propionate CoA-transferase: scoA (NCTC13079_00071).
  Pyruvate <=> (S)-Lactate. (S)-Lactate + NAD+ <=> Pyruvate + NADH + H+ (R00703, EC 1.1.1.27). Catalysed by L-lactate dehydrogenase: ldh_1 (NCTC13079_00556), ldh_2 (NCTC13079_01190).
  L-Cysteate <=> 3-Sulfopyruvate. L-Cysteate + 2-Oxoglutarate <=> 3-Sulfopyruvate + L-Glutamate (R02433, EC 2.6.1.1). Catalysed by aspartate aminotransferase: NCTC13079_00115; aspartate aminotransferase: aspC_1.
  D-Alanine <=> D-Alanyl-D-alanine. ATP + 2 D-Alanine <=> ADP + Orthophosphate + D-Alanyl-D-alanine (R01150, EC 6.3.2.4). Catalysed by D-alanine-D-alanine ligase: ddl_1 (NCTC13079_01259), ddl_2 (NCTC13079_01367).
  D-Cysteine <=> Pyruvate. D-Cysteine + H2O <=> Hydrogen sulfide + Ammonia + Pyruvate (R01874, EC 4.4.1.15). Catalysed by D-cysteine desulfhydrase: dcyD (NCTC13079_00554).
  3-Sulfinylpyruvate <=> 3-Sulfino-L-alanine. 3-Sulfino-L-alanine + 2-Oxoglutarate <=> 3-Sulfinylpyruvate + L-Glutamate (R02619, EC 2.6.1.1). Catalysed by aspartate aminotransferase: NCTC13079_00115; aspartate aminotransferase: aspC_1.
  L-Cysteine + [Enzyme]-cysteine <=> [Enzyme]-S-sulfanylcysteine. [Enzyme]-cysteine + L-Cysteine <=> [Enzyme]-S-sulfanylcysteine + L-Alanine (R07460, EC 2.8.1.7). Catalysed by cysteine desulfurase: iscS_1 (NCTC13079_00026), iscS_2 (NCTC13079_00467).
  Mercaptopyruvate <=> L-Cysteine. L-Cysteine + 2-Oxoglutarate <=> Mercaptopyruvate + Glutamate (R00896, EC 2.6.1.1). Catalysed by aspartate aminotransferase: NCTC13079_00115; aspartate aminotransferase: aspC_1.
  Phosphoenolpyruvate <=> Pyruvate. Nucleoside triphosphate + Pyruvate <=> NDP + Phosphoenolpyruvate (R02320, EC 2.7.1.40). Catalysed by pyruvate kinase: pyk_1, pyk_2.
  L-Threonine O-3-phosphate <=> D-1-Aminopropan-2-ol O-phosphate. L-Threonine O-3-phosphate <=> D-1-Aminopropan-2-ol O-phosphate + CO2 (R06530, EC 4.1.1.81). Catalysed by threonine-phosphate decarboxylase: cobD_1 (NCTC13079_00686), cobD_2 (NCTC13079_01472).
  5'-Methylthioadenosine <=> 5'-S-Methyl-5'-thioinosine. 5'-Methylthioadenosine + H2O <=> 5'-S-Methyl-5'-thioinosine + Ammonia (R09660, EC 3.5.4.31). Catalysed by 5-methylthioadenosine/S-adenosylhomocysteine deaminase: mtaD (NCTC13079_01011).
  5'-S-Methyl-5'-thioinosine <=> S-Methyl-5-thio-D-ribose 1-phosphate. 5'-S-Methyl-5'-thioinosine + Orthophosphate <=> Hypoxanthine + S-Methyl-5-thio-D-ribose 1-phosphate (R09668, EC 2.4.2.44). Catalysed by 5'-methylthioinosine phosphorylase: mtnP (NCTC13079_00723).
  2-Methylpropanoyl-CoA <=> 2-Methylprop-2-enoyl-CoA. 2-Methylpropanoyl-CoA + Acceptor <=> 2-Methylprop-2-enoyl-CoA + Reduced acceptor (R02661, EC 1.3.8.1). Catalysed by butyryl-CoA dehydrogenase: NCTC13079_01051.
  (S)-Methylmalonate semialdehyde <=> Methylmalonate. (S)-Methylmalonate semialdehyde + NAD+ + H2O <=> Methylmalonate + NADH + H+ (R03869, EC 1.2.1.3). Catalysed by aldehyde dehydrogenase (NAD+): NCTC13079_00017.
  2-Phenylacetamide <=> Phenylacetic acid. 2-Phenylacetamide + H2O <=> Phenylacetic acid + Ammonia (R02540, EC 3.5.1.4). Catalysed by amidase: fmdA (NCTC13079_00465), nylA (NCTC13079_01359).
  GTP <=> Guanosine 3'-diphosphate 5'-triphosphate. ATP + GTP <=> AMP + Guanosine 3'-diphosphate 5'-triphosphate (R00429, EC 2.7.6.5). Catalysed by GTP diphosphokinase / guanosine-3',5'-bis(diphosphate) 3'-diphosphatase: relA (NCTC13079_00851).
  Guanosine 3'-diphosphate 5'-triphosphate <=> Guanosine 3',5'-bis(diphosphate). Guanosine 3'-diphosphate 5'-triphosphate + H2O <=> Guanosine 3',5'-bis(diphosphate) + Orthophosphate (R03409, EC 3.6.1.11, 3.6.1.40). Catalysed by exopolyphosphatase / guanosine-5'-triphosphate,3'-diphosphate pyrophosphatase: gppA (NCTC13079_00371).
  Guanosine 3',5'-bis(diphosphate) <=> GDP. Guanosine 3',5'-bis(diphosphate) + H2O <=> GDP + Diphosphate (R00336, EC 3.1.7.2). Catalysed by GTP diphosphokinase / guanosine-3',5'-bis(diphosphate) 3'-diphosphatase: relA.
  GDP <=> GTP. GTP + Pyruvate <=> GDP + Phosphoenolpyruvate (R00430, EC 2.7.1.40). Catalysed by pyruvate kinase: pyk_1, pyk_2.
  GTP <=> 3',5'-Cyclic GMP. GTP <=> 3',5'-Cyclic GMP + Diphosphate (R00434, EC 4.6.1.1). Catalysed by adenylate cyclase, class 2: NCTC13079_00965.
  Guanine <=> GMP. GMP + Diphosphate <=> Guanine + 5-Phospho-alpha-D-ribose 1-diphosphate (R01229, EC 2.4.2.8). Catalysed by hypoxanthine phosphoribosyltransferase: hpt_1 (NCTC13079_00544), hpt_2 (NCTC13079_01003).
  Xanthine <=> Xanthosine 5'-phosphate. Xanthosine 5'-phosphate + Diphosphate <=> Xanthine + 5-Phospho-alpha-D-ribose 1-diphosphate (R02142, EC 2.4.2.8). Catalysed by hypoxanthine phosphoribosyltransferase: hpt_1, hpt_2.
  Xanthosine 5'-phosphate <=> Xanthosine. Xanthosine 5'-phosphate + H2O <=> Xanthosine + Orthophosphate (R02719, EC 3.1.3.5). Catalysed by 5'/3'-nucleotidase: surE; 5'-nucleotidase / UDP-sugar diphosphatase: yfkN.
  Xanthosine <=> Xanthine. Xanthosine + Orthophosphate <=> Xanthine + alpha-D-Ribose 1-phosphate (R02297, EC 2.4.2.1). Catalysed by purine-nucleoside phosphorylase: punA.
  dGTP <=> dGMP. dGTP + H2O <=> dGMP + Diphosphate (R01855, EC 3.6.1.-). Catalysed by XTP/dITP diphosphohydrolase: NCTC13079_00882.
  dGTP <=> Deoxyguanosine. dGTP + H2O <=> Deoxyguanosine + Triphosphate (R01856, EC 3.1.5.1). Catalysed by dGTPase: dgt (NCTC13079_00595).
  Deoxyguanosine <=> dGMP. dGMP + H2O <=> Deoxyguanosine + Orthophosphate (R01968, EC 3.1.3.5). Catalysed by 5'/3'-nucleotidase: surE; 5'-nucleotidase / UDP-sugar diphosphatase: yfkN.
  Deoxyguanosine <=> Guanine. Deoxyguanosine + Orthophosphate <=> Guanine + 2-Deoxy-D-ribose 1-phosphate (R01969, EC 2.4.2.1). Catalysed by purine-nucleoside phosphorylase: punA.
  GTP <=> dGTP. GTP + Formate <=> dGTP + CO2 + H2O (R11633, EC 1.1.98.6). Catalysed by ribonucleoside-triphosphate reductase (formate): nrdD (NCTC13079_01486).
  Dihydrofolate <=> Folate. Dihydrofolate + NAD+ <=> Folate + NADH + H+ (R02235, EC 1.5.1.3). Catalysed by dihydrofolate reductase: dhfrIII.
  Folate <=> Tetrahydrofolate. Tetrahydrofolate + 2 NAD+ <=> Folate + 2 NADH + 2 H+ (R00937, EC 1.5.1.3). Catalysed by dihydrofolate reductase: dhfrIII.
  Folinic acid <=> 5,10-Methenyltetrahydrofolate. ATP + Folinic acid + H+ <=> ADP + Orthophosphate + 5,10-Methenyltetrahydrofolate (R02301, EC 6.3.3.2). Catalysed by 5-formyltetrahydrofolate cyclo-ligase: yqgN (NCTC13079_01023).
  Tetrahydrofolate <=> 10-Formyltetrahydrofolate. L-Methionyl-tRNA + 10-Formyltetrahydrofolate <=> Tetrahydrofolate + N-Formylmethionyl-tRNA (R03940, EC 2.1.2.9). Catalysed by methionyl-tRNA formyltransferase: fmt (NCTC13079_00769).
  Tetrahydrofolate <=> 5,10-Methenyltetrahydrofolate. 5'-Phosphoribosylglycinamide + 5,10-Methenyltetrahydrofolate + H2O <=> 5'-Phosphoribosyl-N-formylglycinamide + Tetrahydrofolate (R04326, EC 2.1.2.2). Catalysed by phosphoribosylglycinamide formyltransferase 1: purN.
  Folate <=> Tetrahydrofolate. Tetrahydrofolate + 2 NADP+ <=> Folate + 2 NADPH + 2 H+ (R00940, EC 1.5.1.3). Catalysed by dihydrofolate reductase: dhfrIII.
  Dihydrofolate <=> Folate. Dihydrofolate + NADP+ <=> Folate + NADPH + H+ (R02236, EC 1.5.1.3). Catalysed by dihydrofolate reductase: dhfrIII.
  L-Methionine <=> Methanethiol. O-Acetyl-L-homoserine + Methanethiol <=> L-Methionine + Acetate (R00651, EC 2.5.1.49). Catalysed by O-acetylhomoserine (thiol)-lyase: mdeA (NCTC13079_00264).
  Adenosine <=> Adenine. Adenosine + Orthophosphate <=> Adenine + alpha-D-Ribose 1-phosphate (R01561, EC 2.4.2.1). Catalysed by purine-nucleoside phosphorylase: punA; purine-nucleoside/S-methyl-5'-thioadenosine phosphorylase / adenosine deaminase: yfiH.
  AMP <=> Adenine. AMP + Diphosphate <=> Adenine + 5-Phospho-alpha-D-ribose 1-diphosphate (R00190, EC 2.4.2.7). Catalysed by adenine phosphoribosyltransferase: apt (NCTC13079_01508).
  ATP <=> 3',5'-Cyclic AMP. ATP <=> 3',5'-Cyclic AMP + Diphosphate (R00089, EC 4.6.1.1). Catalysed by adenylate cyclase, class 2: NCTC13079_00965.
  dATP <=> dADP. dATP + Pyruvate <=> dADP + Phosphoenolpyruvate (R01138, EC 2.7.1.40). Catalysed by pyruvate kinase: pyk_1, pyk_2.
  dADP <=> dAMP. ATP + dAMP <=> ADP + dADP (R01547, EC 2.7.4.3). Catalysed by adenylate kinase: adk.
  dAMP <=> Deoxyadenosine. dAMP + H2O <=> Deoxyadenosine + Orthophosphate (R02088, EC 3.1.3.5). Catalysed by 5'/3'-nucleotidase: surE; 5'-nucleotidase / UDP-sugar diphosphatase: yfkN.
  Deoxyadenosine <=> Adenine. Deoxyadenosine + Orthophosphate <=> Adenine + 2-Deoxy-D-ribose 1-phosphate (R02557, EC 2.4.2.1). Catalysed by purine-nucleoside phosphorylase: punA.
  ATP <=> dATP. ATP + Formate <=> dATP + CO2 + H2O (R11634, EC 1.1.98.6). Catalysed by ribonucleoside-triphosphate reductase (formate): nrdD.
